One subsystem of 1263062.0 (lanl/friendlyNets), a genome-scale metabolic model of Eshraghiella crossota CAG:259: 10 reactions and 15 genes.
The model file names no subsystems; reactions are grouped by the subsystem or pathway that their identifiers have in BiGG, VMH, KEGG or MetaCyc, so a group may be only a fragment of its pathway.

1. ATP:oxaloacetate carboxy-lyase (transphosphorylating;phosphoenolpyruvate-forming), EC 4.1.1.49
   Oxaloacetate + ATP => CO2 + Phosphoenolpyruvate + ADP  (cytosol)
   Genes: CCY76023.1

2. 2-phospho-D-glycerate hydro-lyase (phosphoenolpyruvate-forming), EC 4.2.1.11
   2-Phospho-D-glycerate <=> H2O + Phosphoenolpyruvate  (cytosol)
   Genes: CCY77293.1

3. ATP:pyruvate 2-O-phosphotransferase, EC 2.7.1.40
   ATP + Pyruvate => ADP + Phosphoenolpyruvate + H+  (cytosol)
   Genes: CCY76008.1 or CCY78557.1

4. D-Glyceraldehyde-3-phosphate:NAD+ oxidoreductase(phosphorylating), EC 1.2.1.12, 1.2.1.59
   NAD + Phosphate + Glyceraldehyde3-phosphate <=> 1,3-Bisphospho-D-glycerate + NADH + H+  (cytosol)
   Genes: CCY78100.1

5. ATP:3-phospho-D-glycerate 1-phosphotransferase, EC 2.7.2.3
   ATP + 3-Phosphoglycerate <=> ADP + 1,3-Bisphospho-D-glycerate  (cytosol)
   Genes: CCY78101.1

6. beta-D-Glucose 6-phosphate ketol-isomerase, EC 5.3.1.9
   beta-D-Glucose 6-phosphate <=> D-fructose-6-phosphate  (cytosol)
   Genes: CCY76316.1

7. D-glyceraldehyde-3-phosphate aldose-ketose-isomerase, EC 5.3.1.1
   Glyceraldehyde3-phosphate <=> Glycerone-phosphate  (cytosol)
   Genes: CCY78102.1

8. 2-Phospho-D-glycerate 2,3-phosphomutase, EC 5.4.2.1, 5.4.2.11, 5.4.2.12
   2-Phospho-D-glycerate <=> 3-Phosphoglycerate  (cytosol)
   Genes: CCY77750.1 or CCY77532.1

9. pyruvate:thiamin diphosphate acetaldehydetransferase (decarboxylating), EC 1.2.4.1, 2.2.1.6, 4.1.1.1
   Pyruvate + TPP + H+ => 2-Hydroxyethyl-ThPP + CO2  (cytosol)
   Genes: (CCY77447.1 or CCY76993.1) and (CCY76992.1 or CCY77952.1)

10. D-glucose 1-epimerase, EC 5.1.3.3
   D-Glucose <=> beta-D-Glucose  (cytosol)
   Genes: CCY77680.1

Genes: CCY76023.1, CCY76008.1, CCY78557.1, CCY78100.1, CCY76316.1, CCY78102.1, CCY78101.1, CCY77750.1, CCY77532.1, CCY77447.1, CCY76993.1, CCY76992.1, CCY77952.1, CCY77293.1, CCY77680.1

Subsystem: Glycolysis / Gluconeogenesis